Citric Acid Cycle in Escherichia coli str. K-12 substr. MG1655
Subsystem of lacAnaerobicNH4 (SBRG/MetPath), a genome-scale metabolic model of Escherichia coli str. K-12 substr. MG1655. It holds 14 reactions and 22 genes.

1. Fumarate reductase, EC 1.3.99.1
   2-Demethylmenaquinol 8 + Fumarate => 2-Demethylmenaquinone 8 + Succinate  (cytosol)
   Genes: frdD and frdC and frdB and frdA

2. Succinyl-CoA synthetase (ADP-forming), EC 6.2.1.5
   ATP + CoA + Succinate <=> ADP + Phosphate + Succinyl-CoA  (cytosol)
   Genes: sucC and sucD

3. Fumarase, EC 4.2.1.2
   Fumarate + H2O <=> L-Malate  (cytosol)
   Genes: fumA or fumB or fumC

4. Malate dehydrogenase, EC 1.1.1.299, 1.1.1.37
   L-Malate + NAD+ <=> H+ + NADH + Oxaloacetate  (cytosol)
   Genes: mdh

5. Citrate synthase, EC 2.3.3.1, 2.3.3.16, 2.3.3.3
   Acetyl-CoA + H2O + Oxaloacetate => Citrate + CoA + H+  (cytosol)
   Genes: gltA

6. Aconitase (half-reaction A, Citrate hydro-lyase), EC 4.2.1.3
   Citrate <=> Cis-Aconitate + H2O  (cytosol)
   Genes: acnB or acnA

7. Aconitase (half-reaction B, Isocitrate hydro-lyase), EC 4.2.1.3
   Cis-Aconitate + H2O <=> Isocitrate  (cytosol)
   Genes: acnB or acnA

8. Isocitrate dehydrogenase (NADP), EC 1.1.1.42
   Isocitrate + NADP+ <=> 2-Oxoglutarate + CO2 + NADPH  (cytosol)
   Genes: icd

9. 2-Oxogluterate dehydrogenase, EC 1.2.1.52, 1.2.4.2, 1.8.1.4
   2-Oxoglutarate + CoA + NAD+ => CO2 + NADH + Succinyl-CoA  (cytosol)
   Genes: lpd and sucA and sucB

10. Citrate lyase, EC 4.1.3.6
   Citrate => Acetate + Oxaloacetate  (cytosol)
   Genes: (citF and citE and citD) and citX

11. Malate oxidase, EC 1.1.5.4
   L-Malate + O2 <=> Hydrogen peroxide + Oxaloacetate  (cytosol)

12. Malate dehydrogenase (ubiquinone 8 as acceptor)
   L-Malate + Ubiquinone-8 => Oxaloacetate + Ubiquinol-8  (cytosol)
   Genes: mqo

13. Malate dehydrogenase (menaquinone 8 as acceptor)
   L-Malate + Menaquinone 8 => Menaquinol 8 + Oxaloacetate  (cytosol)
   Genes: mqo

14. Fumarate reductase
   Fumarate + Menaquinol 8 => Menaquinone 8 + Succinate  (cytosol)
   Genes: frdD and frdC and frdB and frdA

Genes: acnB, acnA, lpd, sucA, sucB, citF, citE, citD, citX, gltA, frdD, frdC, frdB, frdA, fumA, fumB, fumC, icd, mdh, mqo, sucC, sucD